1588754.0 (lanl/friendlyNets): glycine biosynthesis II
Organism: Veillonellaceae bacterium DNF00626
3 reactions.
The model file names no subsystems; reactions are grouped by the subsystem or pathway that their identifiers have in BiGG, VMH, KEGG or MetaCyc, so a group may be only a fragment of its pathway.

- DIHYDROLIPOYL-GCVH + NAD -> PROTEIN-LIPOYLLYSINE + NADH + H+ in the cytosol. RXN-8629 (EC 1.8.1.4), no gene assigned.
- Glycine + H+ + PROTEIN-LIPOYLLYSINE -> CO2 + AMINOMETHYLDIHYDROLIPOYL-GCVH in the cytosol. glycine:H-protein-lipoyllysine oxidoreductase (decarboxylating, acceptor-amino-methylating) (EC 1.4.4.2), no gene assigned.
- AMINOMETHYLDIHYDROLIPOYL-GCVH + Tetrahydrofolate -> NH3 + 5-10-Methylenetetrahydrofolate + DIHYDROLIPOYL-GCVH in the cytosol. [protein]-8-S-aminomethyldihydrolipoyllysine:tetrahydrofolate aminomethyltransferase (ammonia-forming) (EC 2.1.2.10), no gene assigned.